AGORA 1.03 Prevotella copri CB7, DSM 18205: Folate metabolism
Organism: Prevotella copri CB7, DSM 18205
28 reactions and 32 genes.

1. 4-amino-4-deoxychorismate synthase (ADCS), EC 2.6.1.85
   chorismate + L-glutamine → 4-amino-4-deoxychorismate + L-glutamate(1-)  (cytosol)
   Genes: (537011.5.peg.24 and 537011.5.peg.25) or 537011.5.peg.2764 or 537011.5.peg.2764 or (537011.5.peg.3523 and 537011.5.peg.3524) or 537011.5.peg.385 or 537011.5.peg.385

2. 4-aminobenzoate synthase (ADCL), EC 4.1.3.38
   4-amino-4-deoxychorismate → 4-Aminobenzoate + H+ + pyruvate  (cytosol)
   Genes: 537011.5.peg.23 or 537011.5.peg.3522

3. dihydropteroate synthase (DHPS)
   2-Amino-4-hydroxy-6-hydroxymethyl-7,8-dihydropteridine + 4-Aminobenzoate → Dihydropteroate + H2O  (cytosol)
   Genes: 537011.5.peg.2234 or 537011.5.peg.3836

4. dihydrofolate synthase (DHFS), EC 6.3.2.12, 6.3.2.17
   ATP + Dihydropteroate + L-glutamate(1-) → ADP + 7,8-Dihydrofolate + H+ + phosphate  (cytosol)
   Genes: 537011.5.peg.2541 or 537011.5.peg.3163

5. dihydrofolate reductase (DHFOR2)
   7,8-Dihydrofolate + NADP+ ⇌ Folate + NADPH  (cytosol)
   Genes: 537011.5.peg.279 or 537011.5.peg.4008

6. Dihydrofolate Reductase (DHFR), EC 1.5.1.3
   7,8-Dihydrofolate + H+ + NADPH ⇌ NADP+ + 5,6,7,8-Tetrahydrofolate  (cytosol)
   Genes: 537011.5.peg.279 or 537011.5.peg.4008

7. Folylpolyglutamate Synthetase (FPGS)
   ATP + 4 L-glutamate(1-) + 5,6,7,8-Tetrahydrofolate → pentaglutamyl folate (THF) + ADP + 3 H2O + H+ + phosphate  (cytosol)
   Genes: 537011.5.peg.2541 or 537011.5.peg.3163

8. TetrahydrofolateL-glutamate gamma-ligase (ADP-forming) (FPGS_tm), EC 6.3.2.17
   ATP + L-glutamate(1-) + 5,6,7,8-Tetrahydrofolate → ADP + H+ + phosphate + Tetrahydrofolyl-[Glu](2)  (cytosol)
   Genes: 537011.5.peg.2541 or 537011.5.peg.3163

9. Formate-Tetrahydrofolate Ligase (FTHFL)
   ATP + Formate + 5,6,7,8-Tetrahydrofolate → 10-Formyltetrahydrofolate + ADP + phosphate  (cytosol)
   Genes: 537011.5.peg.1045 or 537011.5.peg.3362

10. Folylpolyglutamate Synthetase (10Fthf) (FPGS7)
   10-Formyltetrahydrofolate + ATP + 4 L-glutamate(1-) → 10-formyltetrahydrofolate-[Glu](5) + ADP + 3 H2O + H+ + phosphate  (cytosol)
   Genes: 537011.5.peg.2541 or 537011.5.peg.3163

11. formyltetrahydrofolate deformylase (FTHFD), EC 3.5.1.10
   10-Formyltetrahydrofolate + H2O → Formate + H+ + 5,6,7,8-Tetrahydrofolate  (cytosol)

12. Methenyltetrahydrofolate Cyclohydrolase (MTHFC), EC 1.5.1.15, 3.5.4.9
   H2O + 5,10-Methenyltetrahydrofolate ⇌ 10-Formyltetrahydrofolate + H+  (cytosol)
   Genes: 537011.5.peg.1045 or 537011.5.peg.1324 or 537011.5.peg.3362 or 537011.5.peg.3666

13. dihydropteroate synthase (DHPS2), EC 2.5.1.15
   4-Aminobenzoate + 6-hydroxymethyl-dihydropterin pyrophosphate → Dihydropteroate + Diphosphate  (cytosol)
   Genes: 537011.5.peg.2234 or 537011.5.peg.3836

14. dihydropteroate synthase (FOLD3), EC 2.5.1.15
   2-Amino-4-hydroxy-6-hydroxymethyl-7,8-dihydropteridine diphosphate + 4-Aminobenzoate → Dihydropteroate + Diphosphate  (cytosol)
   Genes: 537011.5.peg.2234 or 537011.5.peg.3836

15. alkaline phosphatase (Dihydroneopterin) (AKP1), EC 3.1.3.1
   7,8-dihydroneopterin 3-triphosphate(4-) + 3 H2O → Dihydroneopterin + 2 H+ + 3 phosphate  (cytosol)
   Genes: 537011.5.peg.5254 or 537011.5.peg.959

16. dihydroneopterin aldolase (DHNPA)
   Dihydroneopterin → 2-Amino-4-hydroxy-6-hydroxymethyl-7,8-dihydropteridine + glycolaldehyde  (cytosol)
   Genes: 537011.5.peg.320 or 537011.5.peg.4049

17. 2-amino-4-hydroxy-6-hydroxymethyldihydropteridine diphosphokinase (HPPK)
   2-Amino-4-hydroxy-6-hydroxymethyl-7,8-dihydropteridine + ATP → 2-Amino-4-hydroxy-6-hydroxymethyl-7,8-dihydropteridine diphosphate + AMP + H+  (cytosol)
   Genes: 537011.5.peg.348 or 537011.5.peg.5109

18. dihydroneopterin aldolase (DHNPA2)
   Dihydroneopterin → 6-hydroxymethyl dihydropterin + glycolaldehyde  (cytosol)
   Genes: 537011.5.peg.320 or 537011.5.peg.4049

19. 6-hydroxymethyl-dihydropterin pyrophosphokinase (HPPK2), EC 2.7.6.3
   6-hydroxymethyl dihydropterin + ATP → 6-hydroxymethyl-dihydropterin pyrophosphate + AMP + H+  (cytosol)
   Genes: 537011.5.peg.348 or 537011.5.peg.5109

20. Meso-diaminopimelate D-dehydrogenase (DAPMDH)
   meso-2,6-Diaminoheptanedioate + H2O + NADP+ ⇌ H+ + L-2-Amino-6-oxopimelate + NADPH + Ammonium  (cytosol)
   Genes: 537011.5.peg.2646 or 537011.5.peg.5363

21. 5-Formethyltetrahydrofolate Cyclo-Ligase (FTHFCL), EC 6.3.3.2
   5-formyltetrahydrofolate(2-) + ATP → ADP + 5,10-Methenyltetrahydrofolate + phosphate  (cytosol)
   Genes: 537011.5.peg.2701 or 537011.5.peg.448

22. Methylenetetrahydrofolate Dehydrogenase (NADP) (MTHFD), EC 1.5.1.5
   5,10-Methylenetetrahydrofolate + NADP+ ⇌ 5,10-Methenyltetrahydrofolate + NADPH  (cytosol)
   Genes: 537011.5.peg.1324 or 537011.5.peg.3666

23. methylenetetrahydrofolate reductase NADPH2 (METFR)
   5-Methyltetrahydrofolate + NADP+ ⇌ 2 H+ + 5,10-Methylenetetrahydrofolate + NADPH  (cytosol)
   Genes: 537011.5.peg.4084 or 537011.5.peg.592

24. 5-Methyltetrahydrofolate:NAD+ Oxidoreductase / Ec:1.5.1.20 (r0792)
   5-Methyltetrahydrofolate + NAD+ ⇌ 2 H+ + 5,10-Methylenetetrahydrofolate + NADH  (cytosol)
   Genes: 537011.5.peg.4084 or 537011.5.peg.592

25. GTP 7, 8-8, 9-Dihydrolase (r0120), EC 3.5.4.16
   GTP + H2O → Formamidopyrimidine nucleoside triphosphate  (cytosol)
   Genes: 537011.5.peg.362 or 537011.5.peg.5095

26. Formamidopyrimidine Nucleoside Triphosphate 7, 8-8, 9-Dihydrolase (r0775), EC 3.5.4.16
   Formamidopyrimidine nucleoside triphosphate + H2O → 2,5-Diaminopyrimidine nucleoside triphosphate + Formate + H+  (cytosol)
   Genes: 537011.5.peg.362 or 537011.5.peg.5095

27. GTP 7, 8-8, 9-Dihydrolase (r0777), EC 3.5.4.16
   2,5-Diaminopyrimidine nucleoside triphosphate → 2,5-Diamino-6-(5-triphosphoryl-3,4-trihydroxy-2-oxopentyl)- amino-4-oxopyrimidine  (cytosol)
   Genes: 537011.5.peg.362 or 537011.5.peg.5095

28. 2-Amino-4-Hydroxy-6- (Erythro-1, 2, 3-Trihydroxypropyl) Dihydropteridine Triphosphate 7, 8-8, 9-Dihydrolase (r0708), EC 3.5.4.16
   7,8-dihydroneopterin 3-triphosphate(4-) + H2O → 2,5-Diamino-6-(5-triphosphoryl-3,4-trihydroxy-2-oxopentyl)- amino-4-oxopyrimidine  (cytosol)
   Genes: 537011.5.peg.362 or 537011.5.peg.5095

Genes: 537011.5.peg.23, 537011.5.peg.3522, 537011.5.peg.24, 537011.5.peg.25, 537011.5.peg.2764, 537011.5.peg.3523, 537011.5.peg.3524, 537011.5.peg.385, 537011.5.peg.5254, 537011.5.peg.959, 537011.5.peg.2646, 537011.5.peg.5363, 537011.5.peg.279, 537011.5.peg.4008, 537011.5.peg.2541, 537011.5.peg.3163, 537011.5.peg.320, 537011.5.peg.4049, 537011.5.peg.2234, 537011.5.peg.3836, 537011.5.peg.2701, 537011.5.peg.448, 537011.5.peg.1045, 537011.5.peg.3362, 537011.5.peg.348, 537011.5.peg.5109, 537011.5.peg.4084, 537011.5.peg.592, 537011.5.peg.1324, 537011.5.peg.3666, 537011.5.peg.362, 537011.5.peg.5095